AGORA2 Escherichia coli KTE224: Pyruvate metabolism
Organism: Escherichia coli KTE224
34 reactions and 81 genes.

1. S-(2-Hydroxyacyl)glutathione hydrolase
   H2O + S-(2-Hydroxyacyl)glutathione <-> 2-Hydroxy carboxylate + Reduced glutathione  (cytosol)
   Genes: WP_001305312.1

2. Lactoylglutathione Lyase, EC 4.4.1.5
   Reduced glutathione + methylglyoxal -> (R)-S-lactoylglutathionate(1-)  (cytosol)
   Genes: A17M_RS11865 or WP_001237802.1
   Rhea 19072; KEGG R02530; MetaNetX MNXR100355

3. Hydroxyacylglutathione Hydrolase, EC 3.1.2.6
   H2O + (R)-S-lactoylglutathionate(1-) -> Reduced glutathione + H+ + D-lactate  (cytosol)
   Genes: (WP_001052743.1 or A17M_RS19085) or WP_001305312.1
   Rhea 25248; KEGG R01736; MetaNetX MNXR100353

4. D-Lactate dehydrogenase irreversible, EC 1.1.2.4, 1.1.2.5
   2 Ferricytochrome c + D-lactate -> 2 Ferrocytochrome C + 2 H+ + Pyruvate  (cytosol)
   Genes: A17M_RS09160 or WP_000097369.1 or A17M_RS12880
   MetaNetX MNXR68632

5. 2-aceto-2-hydroxybutanoate synthase, EC 2.2.1.6
   2-Oxobutanoate + H+ + Pyruvate -> (S)-2-Aceto-2-hydroxybutanoate + CO2  (cytosol)
   Genes: WP_001315617.1 or WP_000751618.1 or WP_000168476.1
   MetaNetX MNXR76182

6. D-Lactate Dehydrogenase, EC 1.1.1.28
   D-lactate + NAD+ <-> H+ + NADH + Pyruvate  (cytosol)
   Genes: (A17M_RS09160 or A17M_RS12880 or WP_000097369.1) or (A17M_RS09160 or A17M_RS12880 or WP_000097369.1)
   Rhea 16372; KEGG R00704; MetaNetX MNXR101037

7. pyruvate formate lyase, EC 2.3.1.54
   CoA + Pyruvate -> Acetyl-CoA + Formate  (cytosol)
   Genes: (A17M_RS22400 or A17M_RS03775 or A17M_RS16060) or (A17M_RS15435 or A17M_RS22395 or A17M_RS16055)
   MetaNetX MNXR4175

8. acetaldehyde dehydrogenase (acetylating), EC 1.2.1.10
   Acetaldehyde + CoA + NAD+ <-> Acetyl-CoA + H+ + NADH  (cytosol)
   Genes: A17M_RS07730 or A17M_RS13420
   MetaNetX MNXR353

9. Acetyl-CoA:carbon-dioxide ligase (ADP-forming), EC 6.4.1.2
   Acetyl-CoA + Carboxybiotin-carboxyl-carrier protein -> Holocarboxylase (biotin covalent bound to Lys residue of apoC) + Malonyl-CoA  (cytosol)
   Genes: A17M_RS22985 and A17M_RS08265
   MetaNetX MNXR48676

10. Pyruvate-flavodoxin oxidoreductase (EC 1.2.7.-), EC 1.2.7.1
   Acetyl-CoA + CO2 + Reduced ferredoxin <-> CoA + Oxidized ferredoxin + H+ + Pyruvate  (cytosol)
   Genes: A17M_RS12895
   MetaNetX MNXR84837

11. pyruvate oxidase, EC 1.2.2.2
   H2O + Pyruvate + Ubiquinone-8 -> Acetate + CO2 + Ubiquinol-8  (cytosol)
   Genes: A17M_RS15605
   MetaNetX MNXR55841

12. acetate kinase, EC 2.7.2.1
   Acetate + ATP <-> Acetyl phosphate + ADP  (cytosol)
   Genes: (WP_000095707.1 or A17M_RS03770 or A17M_RS08365) or A17M_RS03770
   MetaNetX MNXR390

13. acylphosphatase (2), EC 3.6.1.7
   Acetyl phosphate + H2O -> Acetate + H+ + phosphate  (cytosol)
   Genes: A17M_RS15145
   MetaNetX MNXR461

14. Pyrophosphate:acetate phosphotransferase
   Acetate + Diphosphate -> Acetyl phosphate + phosphate  (cytosol)
   Genes: A17M_RS18365 or WP_001546796.1 or A17M_RS00175 or A17M_RS17510 or WP_000855373.1 or WP_000428628.1 or WP_000661659.1 or WP_000037984.1 or A17M_RS20365
   MetaNetX MNXR8294

15. phosphotransacetylase, EC 2.3.1.8
   Acetyl-CoA + phosphate <-> Acetyl phosphate + CoA  (cytosol)
   Genes: A17M_RS08360 or WP_000086709.1
   MetaNetX MNXR4502

16. pyruvate oxidase, EC 1.2.3.3
   H+ + O2 + phosphate + Pyruvate -> Acetyl phosphate + CO2 + Hydrogen peroxide  (cytosol)
   Genes: WP_000815373.1
   MetaNetX MNXR4372

17. Formate-hydrogen lyase, EC 1.2.1.2, 1.12.1.2
   Formate + H+ -> CO2 + Hydrogen  (cytosol)
   MetaNetX MNXR68996

18. D-lactate dehydrogenase, EC 1.1.2.4
   D-lactate + Ubiquinone-8 -> Pyruvate + Ubiquinol-8  (cytosol)
   Genes: A17M_RS09160 or WP_000097369.1 or A17M_RS12880
   MetaNetX MNXR69308

19. L-Citramalyl-CoA hydro-lyase
   (3S)-citramalyl-CoA(5-) <-> H2O + itaconyl-CoA(5-)  (cytosol)
   Genes: A17M_RS00905

20. aldehyde dehydrogenase (aminoacetaldehyde, nad[c]), EC 1.2.1.3
   Aminoacetaldehyde + H2O + NAD+ <-> Glycine + 2 H+ + NADH  (cytosol)
   Genes: WP_000153502.1 or WP_001075697.1 or WP_000115980.1 or WP_000183974.1
   MetaNetX MNXR27865

21. (R)-Acetoin racemase
   (R)-Acetoin <-> (S)-Acetoin  (cytosol)
   Genes: WP_000816280.1 or A17M_RS02500

22. (S)-alpha-hydroxyglutarate dehydrogenase
   NAD+ + (S)-2-Hydroxyglutarate <-> 2-Oxoglutarate + H+ + NADH  (cytosol)
   Genes: WP_001350145.1

23. 2-Oxogluterate synthase, EC 1.2.4.2, 1.8.1.4, 2.3.1.61
   CO2 + NADH + Succinyl-CoA -> 2-Oxoglutarate + CoA + NAD+  (cytosol)
   Genes: (WP_001350406.1 or A17M_RS16510 or A17M_RS21845) or A17M_RS21835 or (A17M_RS21840 or A17M_RS16505)
   MetaNetX MNXR595

24. alcohol dehydrogenase (glycerol), EC 1.1.1.1
   D-Glyceraldehyde + H+ + NADH <-> Glycerol + NAD+  (cytosol)
   Genes: A17M_RS22775 or A17M_RS16690 or WP_000737378.1 or WP_000234751.1 or A17M_RS01425 or A17M_RS18355 or A17M_RS13420 or A17M_RS12540 or A17M_RS20295 or WP_001058819.1
   MetaNetX MNXR68334

25. Dihydroxyacetone phosphotransferase, EC 2.7.1.121
   glycerone + Phosphoenolpyruvate -> Dihydroxyacetone phosphate + Pyruvate  (cytosol)
   Genes: (A17M_RS13625 or A17M_RS20175) or (A17M_RS13625 or A17M_RS20175) or (A17M_RS13625 or A17M_RS20175) or (A17M_RS13620 or A17M_RS20170) or (A17M_RS20175 or A17M_RS13625) or (A17M_RS20165 or A17M_RS13615)
   MetaNetX MNXR1539

26. Methylglyoxal Synthase, EC 4.2.3.3
   Dihydroxyacetone phosphate -> methylglyoxal + phosphate  (cytosol)
   Genes: WP_001295939.1 or A17M_RS15170
   Rhea 17940; KEGG R01016; MetaNetX MNXR101551

27. Lactaldehyde Dehydrogenase, EC 1.2.1.22
   H2O + (S)-lactaldehyde + NAD+ -> 2 H+ + L-lactate + NADH  (cytosol)
   Genes: A17M_RS01435 or A17M_RS12830
   Rhea 14280; KEGG R01446; MetaNetX MNXR101018

28. S lactate acetaldehyde lyase formate forming
   L-lactate -> Acetaldehyde + Formate  (cytosol)
   Genes: A17M_RS24010

29. L-Lactate dehydrogenase, irreversible
   2 Ferricytochrome c + L-lactate -> 2 Ferrocytochrome C + 2 H+ + Pyruvate  (cytosol)
   Genes: A17M_RS01350 or A17M_RS21095

30. L-Lactate dehydrogenase (ubiquinone), EC 1.1.2.3
   L-lactate + Ubiquinone-8 -> Pyruvate + Ubiquinol-8  (cytosol)
   Genes: A17M_RS21095 or A17M_RS01350
   MetaNetX MNXR55668

31. L-Lactate dehydrogenase (menaquinone), EC 1.1.2.3
   L-lactate + Menaquinone 8 -> Menaquinol 8 + Pyruvate  (cytosol)
   Genes: A17M_RS21095 or A17M_RS01350
   MetaNetX MNXR69304

32. Lactaldehyde reductase (glycolaldehyde)
   glycolaldehyde + H+ + NADH <-> 1,2-Ethanediol + NAD+  (cytosol)
   Genes: A17M_RS06005 or WP_001350150.1
   MetaNetX MNXR14888

33. Malic Enzyme (NADP), EC 1.1.1.40
   L-malate + NADP+ -> CO2 + NADPH + Pyruvate  (cytosol)
   Genes: WP_000342654.1 or A17M_RS07690
   Rhea 18256; KEGG R00216; MetaNetX MNXR101443

34. phosphoenolpyruvate carboxylase, EC 4.1.1.31
   CO2 + H2O + Phosphoenolpyruvate -> H+ + Oxaloacetate + phosphate  (cytosol)
   Genes: A17M_RS22375 or WP_001005579.1